One subsystem of EMBL GEMs Enterococcus faecium DO, a genome-scale metabolic model of Enterococcus faecium DO: 4 reactions and 2 genes.
The model file names no subsystems; reactions are grouped by the subsystem or pathway that their identifiers have in BiGG, VMH, KEGG or MetaCyc, so a group may be only a fragment of its pathway.

- NAD+ + R R 2 3 Butanediol <-> H+ + NADH + R Acetoin in the cytosol. R R  butanediol dehydrogenase (EC 1.1.1.4), encoded by YP_006377265.1.
- ATP + Butyrate (n-C4:0) -> ADP + Butanoyl phosphate in the cytosol. Butyrate kinase (EC 2.7.2.7), no gene assigned.
- Butanoyl-CoA + Phosphate <-> CoA + Butanoyl phosphate in the cytosol. Phosphate butyryltransferase (EC 2.3.1.19), encoded by YP_006375282.1.
- CO2 + H2O <-> H+ + Bicarbonate in the cytosol. HCO3 equilibration reaction (EC 4.2.1.1), spontaneous (no gene).

Genes: YP_006377265.1, YP_006375282.1

Subsystem: Butanoate metabolism